Butanoate metabolism - Actinobacillus pleuropneumoniae JL03 (serotype 3)
KEGG pathway apj00650
Organism: Actinobacillus pleuropneumoniae JL03 (serotype 3) (Prokaryotes > Bacteria > other Gammaproteobacteria > Actinobacillus)
The steps and any description are KEGG's general ones. This genome's genes are matched to them by orthology.
Class: Metabolism > Carbohydrate metabolism

Reactions:
- Succinate <=> Fumarate. Quinone + Succinate <=> Hydroquinone + Fumarate (R02164, EC 1.3.5.1). Catalysed by succinate dehydrogenase flavoprotein subunit: frdA (APJL_1556); succinate dehydrogenase iron-sulfur subunit: frdB (APJL_1555); succinate dehydrogenase subunit C: frdC (APJL_1554); succinate dehydrogenase subunit D: frdD (APJL_1553).
- Pyruvate => Acetyl-CoA. Acetyl-CoA + Formate <=> CoA + Pyruvate (R00212, EC 2.3.1.54). Catalysed by formate C-acetyltransferase: pflB (APJL_1054).
- Pyruvate => (S)-2-Acetolactate. (S)-2-Acetolactate + CO2 <=> 2 Pyruvate (R00226, EC 2.2.1.6). Catalysed by acetolactate synthase I/II/III large subunit: ilvI (APJL_0729), ilvG (APJL_0099); acetolactate synthase I/III small subunit: ilvH (APJL_0730); acetolactate synthase II small subunit: ilvM (APJL_0098).
- Butanal => Butanoyl-CoA. Butanal + CoA + NAD+ <=> Butanoyl-CoA + NADH + H+ (R01172, EC 1.2.1.10). Catalysed by acetaldehyde dehydrogenase / alcohol dehydrogenase: adh2 (APJL_1029).
- Crotonoyl-CoA <=> (S)-3-Hydroxybutanoyl-CoA. (S)-3-Hydroxybutanoyl-CoA <=> Crotonoyl-CoA + H2O (R03026, EC 4.2.1.17). Catalysed by 3-hydroxyacyl-CoA dehydrogenase / enoyl-CoA hydratase / 3-hydroxybutyryl-CoA epimerase: fadJ (APJL_0900).
- (S)-3-Hydroxybutanoyl-CoA <=> Acetoacetyl-CoA. (S)-3-Hydroxybutanoyl-CoA + NAD+ <=> Acetoacetyl-CoA + NADH + H+ (R01975, EC 1.1.1.35). Catalysed by 3-hydroxyacyl-CoA dehydrogenase / enoyl-CoA hydratase / 3-hydroxybutyryl-CoA epimerase: fadJ.
- (S)-3-Hydroxybutanoyl-CoA <=> (R)-3-Hydroxybutanoyl-CoA (R03276, EC 5.1.2.3). Catalysed by 3-hydroxyacyl-CoA dehydrogenase / enoyl-CoA hydratase / 3-hydroxybutyryl-CoA epimerase: fadJ.
- Glutaconyl-1-CoA => Crotonoyl-CoA. Glutaconyl-1-CoA <=> Crotonoyl-CoA + CO2 (R03028, EC 1.3.8.6, 7.2.4.5). Catalysed by carboxybiotin decarboxylase: oadB (APJL_1395).
